Arginine and proline metabolism in Streptococcus dysgalactiae subsp. equisimilis AC-2713
Subsystem of Path2Models BMID000000142589, a genome-scale metabolic model of Streptococcus dysgalactiae subsp. equisimilis AC-2713. It holds 19 reactions and 14 genes.
The model assigns no subsystems; reactions are grouped by the KEGG pathway of their KEGG reaction, so a group may be only a fragment of its pathway. Arrows are two-way because the pipeline did not curate directions.

1. L-Glutamate:ammonia ligase (ADP-forming), EC 6.3.1.2
   H(+) + L-glutamine zwitterion + ADP + phosphate <-> NH4(+) + ATP + L-glutamate  (intracellular)
   Genes: SDSE_2019
   KEGG R00253

2. L-Glutamate:NADP+ oxidoreductase (deaminating), EC 1.4.1.13, 1.4.1.2, 1.4.1.3, 1.4.1.4
   H2O + NADP(+) + L-glutamate <-> H(+) + NH4(+) + 2-oxoglutarate + NADPH  (intracellular)
   Genes: SDSE_0863
   KEGG R00248

3. L-glutamate:NAD+ oxidoreductase (deaminating), EC 1.4.1.2, 1.4.1.3, 1.4.1.4
   H2O + NAD(+) + L-glutamate <-> H(+) + NADH(2-) + NH4(+) + 2-oxoglutarate  (intracellular)
   Genes: SDSE_0863
   KEGG R00243

4. L-Proline:NAD+ 5-oxidoreductase, EC 1.5.1.2, 1.5.99.8
   H(+) + H(+) + NADH(2-) + (S)-1-pyrroline-5-carboxylate <-> L-proline + NAD(+)  (intracellular)
   Genes: SDSE_0147
   KEGG R01248

5. trans-4-Hydroxy-L-proline:NAD+ 5-oxidoreductase, EC 1.5.1.12, 1.5.1.2
   H(+) + H(+) + NADH(2-) + 1-pyrroline-3-hydroxy-5-carboxylate <-> NAD(+) + trans-4-hydroxy-L-proline zwitterion  (intracellular)
   Genes: SDSE_0147
   KEGG R03291

6. trans-4-Hydroxy-L-proline:NADP+ 5-oxidoreductase, EC 1.5.1.12, 1.5.1.2
   H(+) + H(+) + NADPH + 1-pyrroline-3-hydroxy-5-carboxylate <-> NADP(+) + trans-4-hydroxy-L-proline zwitterion  (intracellular)
   Genes: SDSE_0147
   KEGG R03293

7. trans-4-Hydroxy-L-proline:(acceptor) oxidoreductase, EC 1.5.-.-, 1.5.1.12, 1.5.99.8
   H(+) + FADH2 + 1-pyrroline-3-hydroxy-5-carboxylate <-> trans-4-hydroxy-L-proline zwitterion + FAD  (intracellular)
   Genes: SDSE_0147
   KEGG R03295

8. L-Proline:NADP+ 5-oxidoreductase, EC 1.5.1.2
   2 H(+) + (S)-1-pyrroline-5-carboxylate + NADPH <-> L-proline + NADP(+)  (intracellular)
   Genes: SDSE_0147
   KEGG R01251

9. L-glutamate-5-semialdehyde:NADP+ 5-oxidoreductase (phosphorylating), EC 1.2.1.41
   H(+) + L-gamma-glutamyl phosphate(2-) + NADPH <-> L-glutamic 5-semialdehyde zwitterion + NADP(+) + phosphate  (intracellular)
   Genes: SDSE_1826
   KEGG R03313

10. L-Arginine,NADPH:oxygen oxidoreductase (nitric-oxide-forming), EC 1.14.13.165, 1.14.13.39
   4 H2O + 2 L-citrulline zwitterion + 2 nitric oxide + 3 NADP(+) <-> H(+) + 4 dioxygen + 3 NADPH + 2 L-argininium(1+)  (intracellular)
   Genes: SDSE_1653
   KEGG R00557

11. L-Arginine iminohydrolase, EC 3.5.3.15, 3.5.3.6
   H2O + L-argininium(1+) <-> NH4(+) + L-citrulline zwitterion  (intracellular)
   Genes: SDSE_1653
   KEGG R00552

12. Carbamoyl-phosphate:L-ornithine carbamoyltransferase, EC 2.1.3.3
   H(+) + L-citrulline zwitterion + phosphate <-> L-ornithinium(1+) + carbamoyl phosphate(2-)  (intracellular)
   Genes: SDSE_1651
   KEGG R01398

13. ATP:carbamate phosphotransferase, EC 2.7.2.2
   2 H(+) + carbamoyl phosphate(2-) + ADP <-> CO(2) + NH4(+) + ATP  (intracellular)
   Genes: SDSE_1646
   KEGG R00150

14. Carbon-dioxide:ammonia ligase (ADP-forming,carbamate-phosphorylating), EC 6.3.4.16
   3 H(+) + carbamoyl phosphate(2-) + 2 ADP + phosphate <-> CO(2) + NH4(+) + H2O + 2 ATP  (intracellular)
   Genes: SDSE_1646
   KEGG R00149

15. 4-Guanidinobutanamide amidohydrolase, EC 3.5.1.4
   H2O + 4-guanidiniumylbutanamide(1+) <-> 4-guanidinobutanoic acid zwitterion + NH4(+)  (intracellular)
   Genes: SDSE_1154
   KEGG R03180

16. L-Glutamine amidohydrolase, EC 1.4.1.13, 1.4.7.1, 3.5.1.2, 3.5.1.38, 4.3.3.6, 6.3.5.4, 6.3.5.5
   H2O + L-glutamine zwitterion <-> NH4(+) + L-glutamate  (intracellular)
   Genes: SDSE_2019
   KEGG R00256

17. ATP:L-glutamate 5-phosphotransferase, EC 2.7.2.11
   ATP + L-glutamate <-> L-gamma-glutamyl phosphate(2-) + ADP  (intracellular)
   Genes: SDSE_1827
   KEGG R00239

18. L-proline:(acceptor) oxidoreductase, EC 1.5.99.8
   H(+) + AH2 + (S)-1-pyrroline-5-carboxylate <-> L-proline + an oxidized electron acceptor  (intracellular)
   Genes: SDSE_0147
   KEGG R01253

19. D-4-Hydroxy-2-oxoglutarate glyoxylate-lyase, EC 4.1.1.3, 4.1.2.14, 4.1.3.16
   pyruvate + glyoxylate <-> D-4-hydroxy-2-oxoglutarate  (intracellular)
   Genes: SDSE_1011 or SDSE_1018 or SDSE_1028 or SDSE_0693 or SDSE_1443
   KEGG R00471

Genes: SDSE_1646, SDSE_0863, SDSE_2019, SDSE_1651, SDSE_0147, SDSE_1011, SDSE_1018, SDSE_1028, SDSE_0693, SDSE_1443, SDSE_1154, SDSE_1827, SDSE_1826, SDSE_1653